One subsystem of SRR9220281.asm1 (Gibbons-Lab/2021_microbiome_course_data), a genome-scale metabolic model of an organism or community that the file does not name: 14 reactions and 8 genes.
The model file names no subsystems; reactions are grouped by the subsystem or pathway that their identifiers have in BiGG, VMH, KEGG or MetaCyc, so a group may be only a fragment of its pathway.

1. DGTP:pyruvate 2-O-phosphotransferase, cytosol, EC 2.7.1.40
   DGDP + H+ + Phosphoenolpyruvate => DGTP + Pyruvate  (cytosol)
   Genes: k141_74_24
   Rhea 30791, 30792; KEGG R01858; MetaNetX MNXR95613

2. ANTDR
   ATP + Reduced FMN => DATP + FMN C17H19N4O9P + H2O  (cytosol)
   Genes: k141_65_137

3. AP3S
   ADP + ATP + 4 H+ => P1,P3-Bis(5-adenosyl) triphosphate + Diphosphate  (cytosol)
   Genes: k141_34_11

4. TPHAP
   H2O + P1,P3-Bis(5-adenosyl) triphosphate => ADP + AMP + 5 H+  (cytosol)

5. ATAH_1
   Allantoate + H2O <=> (-)-Ureidoglycolate + Urea  (cytosol)

6. Deoxyadenosine kinase, EC 2.7.1.145, 2.7.1.74, 2.7.1.76
   ATP + Deoxyadenosine => ADP + DAMP + H+  (cytosol)
   Genes: k141_72_60
   Rhea 23452, 23453; KEGG R02089; MetaNetX MNXR97079

7. Deoxyguanosine kinase, EC 2.7.1.113, 2.7.1.145, 2.7.1.74
   ATP + Deoxyguanosine => ADP + DGMP + H+  (cytosol)
   Genes: k141_74_32
   Rhea 19201, 19202; KEGG R01967; MetaNetX MNXR97323

8. GDPDPKE
   ATP + GTP + 6 H+ => AMP + PppGpp  (cytosol)
   Genes: k141_16_86 or k141_63_55

9. GDTPR
   H2O + PppGpp => 8 H+ + Phosphate + Guanosine 3',5'-bis(diphosphate)  (cytosol)
   Genes: k141_63_55

10. PPGPPDPE
   H2O + PppGpp => GTP + 7 H+ + Diphosphate  (cytosol)
   Genes: k141_16_86

11. Ribosylpyrimidine nucleosidase, EC 3.2.2.1, 3.2.2.8
   Guanosine + H2O => Guanine + D-Ribose  (cytosol)
   Genes: k141_75_70
   Rhea 30771, 30772; KEGG R01677; MetaNetX MNXR100392

12. R1PI
   2-Deoxy-D-ribose 1-phosphate + 2 H+ <=> 2-deoxy-alpha-D-ribose 1-phosphate  (cytosol)

13. RNTR2_2
   Reduced FMN + GTP => DGTP + FMN C17H19N4O9P + H2O  (cytosol)
   Genes: k141_65_137

14. DATP:pyruvate O2-phosphotransferase Purine metabolism EC:2.7.1.40
   DADP + H+ + Phosphoenolpyruvate => DATP + Pyruvate  (cytosol)
   Genes: k141_74_24
   Rhea 30727, 30728; KEGG R01138; MetaNetX MNXR97145

Genes: k141_74_24, k141_65_137, k141_34_11, k141_72_60, k141_74_32, k141_16_86, k141_63_55, k141_75_70

Subsystem: Purine metabolism